One subsystem of SRR9206178.asm1 (Gibbons-Lab/2021_microbiome_course_data), a genome-scale metabolic model of an organism or community that the file does not name: 20 reactions and 8 genes.
The model file names no subsystems; reactions are grouped by the subsystem or pathway that their identifiers have in BiGG, VMH, KEGG or MetaCyc, so a group may be only a fragment of its pathway.

1. DATP:cytidine 5'-phosphotransferase, EC 2.7.1.48
   Cytidine + DATP => CMP + DADP + H+  (cytosol)
   Genes: k141_6_19

2. DATP:uridine 5'-phosphotransferase, EC 2.7.1.48
   DATP + Uridine => DADP + H+ + UMP  (cytosol)
   Genes: k141_6_19

3. DCMP deaminase, EC 3.5.4.12
   DCMP + H2O + H+ => DUMP + Ammonium  (cytosol)
   Genes: k141_42_140 or k141_51_74

4. DGTP:cytidine 5'-phosphotransferase, EC 2.7.1.48
   Cytidine + DGTP => CMP + DGDP + H+  (cytosol)
   Genes: k141_6_19

5. DGTP:uridine 5'-phosphotransferase, EC 2.7.1.48
   DGTP + Uridine => DGDP + H+ + UMP  (cytosol)
   Genes: k141_6_19

6. Dihydropyrimidinase, EC 3.5.2.2
   5,6-dihydrouracil + H2O => N-Carbamoyl-beta-alanine + H+  (cytosol)
   Genes: k141_30_203

7. Beta-ureidopropionase, EC 3.5.1.6
   N-Carbamoyl-beta-alanine + H2O + 2 H+ => Beta-Alanine + CO2 + Ammonium  (cytosol)
   Genes: k141_17_311

8. DTTP:cytidine 5'-phosphotransferase, EC 2.7.1.48
   Cytidine + DTTP => CMP + DTDP + H+  (cytosol)
   Genes: k141_6_19

9. DTTP:uridine 5'-phosphotransferase, EC 2.7.1.48
   DTTP + Uridine => DTDP + H+ + UMP  (cytosol)
   Genes: k141_6_19

10. RNTR3_2
   CTP + Reduced FMN => DCTP + FMN C17H19N4O9P + H2O  (cytosol)
   Genes: k141_58_229

11. DCTP:cytidine 5'-phosphotransferase, EC 2.7.1.48
   Cytidine + DCTP => CMP + DCDP + H+  (cytosol)
   Genes: k141_6_19

12. DCTP:uridine 5'-phosphotransferase, EC 2.7.1.48
   DCTP + Uridine => DCDP + H+ + UMP  (cytosol)
   Genes: k141_6_19

13. RNTR4_2
   Reduced FMN + UTP => DUTP + FMN C17H19N4O9P + H2O  (cytosol)
   Genes: k141_58_229

14. DUTP:cytidine 5'-phosphotransferase, EC 2.7.1.48
   Cytidine + DUTP <=> CMP + DUDP + H+  (cytosol)
   Genes: k141_6_19

15. DUTP:uridine 5'-phosphotransferase, EC 2.7.1.48
   DUTP + Uridine => DUDP + H+ + UMP  (cytosol)
   Genes: k141_6_19

16. UTP:cytidine 5'-phosphotransferase, EC 2.7.1.48
   Cytidine + UTP => CMP + H+ + UDP  (cytosol)
   Genes: k141_6_19

17. UTP:uridine 5'-phosphotransferase, EC 2.7.1.48
   Uridine + UTP => H+ + UDP + UMP  (cytosol)
   Genes: k141_6_19

18. ITP:cytidine 5'-phosphotransferase, EC 2.7.1.48
   Cytidine + ITP => CMP + H+ + IDP  (cytosol)
   Genes: k141_30_269 or k141_6_19

19. Pyruvate kinase(5), EC 2.7.1.40
   H+ + IDP + Phosphoenolpyruvate => ITP + Pyruvate  (cytosol)
   Genes: k141_23_63

20. Uridine kinase (ITP:Uridine), EC 2.7.1.48
   ITP + Uridine => H+ + IDP + UMP  (cytosol)
   Genes: k141_30_269 or k141_6_19

Genes: k141_17_311, k141_6_19, k141_42_140, k141_51_74, k141_30_203, k141_30_269, k141_23_63, k141_58_229

Subsystem: Pyrimidine metabolism